Selenoamino acid metabolism in Enterobacter aerogenes EA1509E
Subsystem of AGORA2 Enterobacter aerogenes EA1509E, a genome-scale metabolic model of Enterobacter aerogenes EA1509E, version 2.01. It holds 5 reactions and 9 genes.

1. Cystathionine Gamma-Lyase, EC 4.4.1.1
   Water + selenomethionine <-> 2-Oxobutanoate + Methaneselenol + Ammonium  (cytosol)
   Genes: 935296.3.1438.peg

2. Se-Adenosylselenohomocysteine Hydrolase, EC 3.3.1.1
   Water + Se-Adenosylselenohomocysteine -> Adenosine + Selenohomocysteine  (cytosol)
   Genes: EAEROS_RS14075 or entB [WP_015367768.1] or WP_032705490.1

3. Selanocystathionine Beta-Synthase, EC 4.2.1.22
   Selenohomocysteine + L-serine -> Water + Selenocystathionine  (cytosol)
   Genes: WP_032707356.1 or EAEROS_RS07320

4. Selenophosphate Synthase, EC 2.7.9.3
   ATP + Water + Selenide -> AMP + hydrogenphosphate + Selenophosphate  (cytosol)
   Genes: EAEROS_RS04870 or glpE [WP_015369349.1]

5. selenocysteine synthase, EC 2.9.1.1
   Selenophosphate + L-Seryl-tRNA(Sec) -> proton + hydrogenphosphate + L-Selenocysteinyl-tRNA(Sec)  (cytosol)
   Genes: I6L72_RS12550 [WP_015366380.1]